Pathway: Valine, leucine and isoleucine biosynthesis - Acinetobacter sp. 2019-01-05
KEGG pathway aczq00290
Organism: Acinetobacter sp. 2019-01-05 (Prokaryotes > Bacteria > other Gammaproteobacteria > Acinetobacter)
The steps and any description are KEGG's general ones. This genome's genes are matched to them by orthology.
Only part of this genome's gene assignments is listed here.
Class: Metabolism > Amino acid metabolism

## Isoleucine biosynthesis, threonine => 2-oxobutanoate => isoleucine (module M00570, complete in this genome)
(1) L-Threonine => 2-Oxobutanoate. Reaction R00996.
(2) 2-Oxobutanoate => (S)-2-Aceto-2-hydroxybutanoate. Pyruvate + 2-Oxobutanoate <=> (S)-2-Aceto-2-hydroxybutanoate + CO2 (R08648, EC 2.2.1.6). Catalysed by acetolactate synthase I/III small subunit: ilvN (SC192_15660).
(3) (S)-2-Aceto-2-hydroxybutanoate <=> (R)-3-Hydroxy-3-methyl-2-oxopentanoate (R05069, EC 1.1.1.86). Catalysed by ketol-acid reductoisomerase: ilvC (SC192_15655).
(4) (R)-3-Hydroxy-3-methyl-2-oxopentanoate <=> (R)-2,3-Dihydroxy-3-methylpentanoate. (R)-2,3-Dihydroxy-3-methylpentanoate + NADP+ <=> (R)-3-Hydroxy-3-methyl-2-oxopentanoate + NADPH + H+ (R05068, EC 1.1.1.86). Catalysed by ketol-acid reductoisomerase: ilvC.
(5) (R)-2,3-Dihydroxy-3-methylpentanoate => (S)-3-Methyl-2-oxopentanoic acid. (R)-2,3-Dihydroxy-3-methylpentanoate <=> (S)-3-Methyl-2-oxopentanoic acid + H2O (R05070, EC 4.2.1.9). Catalysed by dihydroxy-acid dehydratase: ilvD (SC192_00135).
(6) (S)-3-Methyl-2-oxopentanoic acid => L-Isoleucine. Reaction R02199.

## Leucine biosynthesis, 2-oxoisovalerate => 2-oxoisocaproate (module M00432, complete in this genome)
(1) 3-Methyl-2-oxobutanoic acid + Acetyl-CoA => alpha-Isopropylmalate. alpha-Isopropylmalate + CoA <=> Acetyl-CoA + 3-Methyl-2-oxobutanoic acid + H2O (R01213, EC 2.3.3.13). Catalysed by 2-isopropylmalate synthase: leuA (SC192_16015).
(2) alpha-Isopropylmalate <=> (2R,3S)-3-Isopropylmalate. alpha-Isopropylmalate <=> 2-Isopropylmaleate + H2O (R03968, EC 4.2.1.33). Catalysed by 3-isopropylmalate/(R)-2-methylmalate dehydratase large subunit: leuC (SC192_16310); 3-isopropylmalate/(R)-2-methylmalate dehydratase small subunit: leuD (SC192_16305). Then: (2R,3S)-3-Isopropylmalate <=> 2-Isopropylmaleate + H2O (R04001, EC 4.2.1.33). Catalysed by 3-isopropylmalate/(R)-2-methylmalate dehydratase large subunit: leuC; 3-isopropylmalate/(R)-2-methylmalate dehydratase small subunit: leuD.
(3) (2R,3S)-3-Isopropylmalate => 4-Methyl-2-oxopentanoate. (2R,3S)-3-Isopropylmalate + NAD+ <=> (2S)-2-Isopropyl-3-oxosuccinate + NADH + H+ (R04426, EC 1.1.1.85). Catalysed by 3-isopropylmalate dehydrogenase: leuB (SC192_16295). Then: 4-Methyl-2-oxopentanoate + CO2 <=> (2S)-2-Isopropyl-3-oxosuccinate (R01652). Non-enzymatic.

## Valine/isoleucine biosynthesis, pyruvate => valine / 2-oxobutanoate => isoleucine (module M00019, partly present)
(1) Pyruvate => (S)-2-Acetolactate. (S)-2-Acetolactate + CO2 <=> 2 Pyruvate (R00226, EC 2.2.1.6). Catalysed by acetolactate synthase I/III small subunit: ilvN.
(2) (S)-2-Acetolactate <=> 3-Hydroxy-3-methyl-2-oxobutanoic acid (R05071, EC 1.1.1.86). Catalysed by ketol-acid reductoisomerase: ilvC.
(3) 3-Hydroxy-3-methyl-2-oxobutanoic acid <=> (R)-2,3-Dihydroxy-3-methylbutanoate. (R)-2,3-Dihydroxy-3-methylbutanoate + NADP+ <=> 3-Hydroxy-3-methyl-2-oxobutanoic acid + NADPH + H+ (R04440, EC 1.1.1.86). Catalysed by ketol-acid reductoisomerase: ilvC.
- Alternative to steps 2-3: (S)-2-Acetolactate => (R)-2,3-Dihydroxy-3-methylbutanoate. (R)-2,3-Dihydroxy-3-methylbutanoate + NADP+ <=> (S)-2-Acetolactate + NADPH + H+ (R04439, EC 1.1.1.86). Catalysed by ketol-acid reductoisomerase: ilvC.
(4) (R)-2,3-Dihydroxy-3-methylbutanoate => 3-Methyl-2-oxobutanoic acid. (R)-2,3-Dihydroxy-3-methylbutanoate <=> 3-Methyl-2-oxobutanoic acid + H2O (R04441, EC 4.2.1.9). Catalysed by dihydroxy-acid dehydratase: ilvD.
(5) 3-Methyl-2-oxobutanoic acid => L-Valine. Reaction R01214.
(6) New starting compound: 2-Oxobutanoate => (S)-2-Aceto-2-hydroxybutanoate. Reaction R08648 (ilvN), as in step 2 of module M00570.
(7) (S)-2-Aceto-2-hydroxybutanoate <=> (R)-3-Hydroxy-3-methyl-2-oxopentanoate. Reaction R05069 (ilvC), as in step 3 of module M00570.
(8) (R)-3-Hydroxy-3-methyl-2-oxopentanoate <=> (R)-2,3-Dihydroxy-3-methylpentanoate. Reaction R05068 (ilvC), as in step 4 of module M00570.
(9) (R)-2,3-Dihydroxy-3-methylpentanoate => (S)-3-Methyl-2-oxopentanoic acid. Reaction R05070 (ilvD), as in step 5 of module M00570.
(10) (S)-3-Methyl-2-oxopentanoic acid => L-Isoleucine. Reaction R02199.

## Isoleucine biosynthesis, pyruvate => 2-oxobutanoate (module M00535, partly present)
(1) Pyruvate => (R)-2-Methylmalate. Reaction R07399.
(2) (R)-2-Methylmalate => 2-Methylmaleate. (R)-2-Methylmalate <=> 2-Methylmaleate + H2O (R03896, EC 4.2.1.35). Catalysed by 3-isopropylmalate/(R)-2-methylmalate dehydratase large subunit: leuC; 3-isopropylmalate/(R)-2-methylmalate dehydratase small subunit: leuD.
(3) 2-Methylmaleate => D-erythro-3-Methylmalate. 2-Methylmaleate + H2O <=> D-erythro-3-Methylmalate (R03898, EC 4.2.1.35). Catalysed by 3-isopropylmalate/(R)-2-methylmalate dehydratase large subunit: leuC; 3-isopropylmalate/(R)-2-methylmalate dehydratase small subunit: leuD.
(4) D-erythro-3-Methylmalate => 2-Oxobutanoate. 2-Oxobutanoate + CO2 + NADH + H+ <=> D-erythro-3-Methylmalate + NAD+ (R00994, EC 1.1.1.85). Catalysed by 3-isopropylmalate dehydrogenase: leuB.

## Modules complete in this genome
- Isoleucine biosynthesis, threonine => 2-oxobutanoate => isoleucine (M00570)
- Leucine biosynthesis, 2-oxoisovalerate => 2-oxoisocaproate (M00432)
